One subsystem of SRR22360833_bin.19 (ParkinsonLab/Chicken_microbiome), a genome-scale metabolic model of an organism or community that the file does not name: 5 reactions and 2 genes.

- 2-Oxoglutarate + L-Tryptophan <=> L-Glutamate + Indolepyruvate in the cytosol. L-Tryptophan:2-oxoglutarate aminotransferase (EC 2.6.1.1, 2.6.1.57, 2.6.1.27), encoded by k141_158687_6687_5470.
- 2-Oxoglutarate + 5-Hydroxy-L-tryptophan <=> L-Glutamate + 5-Hydroxyindolepyruvate in the cytosol. 5-Hydroxy-L-tryptophan:2-oxoglutarate aminotransferase (EC 2.6.1.1, 2.6.1.57, 2.6.1.27), encoded by k141_158687_6687_5470.
- (E)-Cinnamate + ETF-Reduced => H+ + ETF-Oxidized + Phenylpropanoate in the cytosol. 3-(aryl)acrylate reductase (EC 1.3.8.15), encoded by k141_54609_370_1449.
- ETF-Reduced + (2E)-3-(1H-indol-3-yl)prop-2-enoate => H+ + ETF-Oxidized + 3-(1H-indol-3-yl)propanoate in the cytosol. 3-(aryl)acrylate reductase (EC 1.3.8.15), encoded by k141_54609_370_1449.
- 4-Coumarate + ETF-Reduced => H+ + ETF-Oxidized + Phloretate in the cytosol. 3-(aryl)acrylate reductase (EC 1.3.8.15), encoded by k141_54609_370_1449.

Genes: k141_158687_6687_5470, k141_54609_370_1449

Subsystem: L-tyrosine degradation V (Stickland reaction)